One subsystem of blankName (bioengtaltech/eciYali5-GEM), a genome-scale metabolic model of Yarrowia lipolytica CLIB122: 6 reactions and 3 genes.

1. 8-amino-7-oxononanoate synthase
   L-alanine + pimeloyl-CoA + 0.780944 prot_standard -> 4 H+_p+1 + 8-amino-7-oxononanoate + CoA + CO2  (cytoplasm)

2. biotin synthase (reversible)
   2 H+_p+1 + biotin + 20.969 prot_Q6C903 -> dethiobiotin + polysulphur  (cytoplasm)
   Genes: YALI0D15400g

3. biotin synthase
   dethiobiotin + polysulphur + 0.846603 prot_Q6C903 -> 2 H+_p+1 + biotin  (cytoplasm)
   Genes: YALI0D15400g

4. biotin-[acetyl-CoA-carboxylase] ligase
   H+_p+1 + ATP + biotin + 4.15438e-05 prot_Q6C416 -> diphosphate + biotinyl-5'-AMP  (cytoplasm)
   Genes: YALI0E30591g

5. dethiobiotin synthase (reversible)
   3 H+_p+1 + ADP + dethiobiotin + phosphate -> ATP + 7,8-diaminononanoate + CO2  (cytoplasm)
   Genes: YALIUNK1

6. dethiobiotin synthase
   ATP + 7,8-diaminononanoate + CO2 -> 3 H+_p+1 + ADP + dethiobiotin + phosphate  (cytoplasm)
   Genes: YALIUNK1

Genes: YALI0D15400g, YALI0E30591g, YALIUNK1

Subsystem: Biotin metabolism